Selenocompound metabolism in Gardnerella vaginalis
Subsystem of 2702.463 (emmamglass/bacterialvaginosis_interactions), a genome-scale metabolic model of Gardnerella vaginalis. It holds 4 reactions and 11 genes.
The model file names no subsystems; reactions are grouped by the subsystem or pathway that their identifiers have in BiGG, VMH, KEGG or MetaCyc, so a group may be only a fragment of its pathway.
Gene identifiers with a prefix, such as rpe:RPE_1761, appear to be sequence matches in KEGG and can belong to other species.

1. ATP:selenate adenylyltransferase (rxn23129_c), EC 2.7.7.4
   Selenate + ATP <-> PPi + Adenylylselenate  (cytosol)
   Genes: rpe:RPE_1761 or gak:X907_0578 or azt:TSH58p_03810 or abq:ABAZ39_06030 or pmob:HG718_01310

2. Hydrogen selenide:NADP+ oxidoreductase (rxn32752_c), EC 1.8.1.-, 1.8.1.9
   Selenite + 3 NADPH + 4 H+ <-> 3 H2O + 3 NADP + Selenide  (cytosol)
   Genes: gvg:HMPREF0421_20118 or tsm:ASU32_13775 or cmr:Cycma_1744 or tvo:TVG1183005

3. methaneselenol:NADP+ oxidoreductase (rxn16213_c), EC 1.8.1.9
   Methylselenic acid + 2 NADPH + 3 H+ <-> Methaneselenol + 2 H2O + 2 NADP  (cytosol)
   Genes: gvg:HMPREF0421_20118 or tsm:ASU32_13775 or cmr:Cycma_1744 or tvo:TVG1183005

4. 5-methyltetrahydropteroyltri-L-glutamate:L-selenohomocysteine Se-methyltransferase (rxn16206_c), EC 2.1.1.13, 2.1.1.14
   Selenohomocysteine + 5-Methyltetrahydropteroyltri-L-glutamate <-> Selenomethionine + Tetrahydropteroyltri-L-glutamate  (cytosol)
   Genes: gvh:HMPREF9231_0819 or daa:AKL17_2636

Genes: rpe:RPE_1761, gak:X907_0578, azt:TSH58p_03810, abq:ABAZ39_06030, pmob:HG718_01310, gvg:HMPREF0421_20118, tsm:ASU32_13775, cmr:Cycma_1744, tvo:TVG1183005, gvh:HMPREF9231_0819, daa:AKL17_2636